EMBL GEMs Stenotrophomonas maltophilia K279a: Transport, Outer Membrane Porin
Organism: Stenotrophomonas maltophilia K279a
77 reactions and 4 genes.
The model file names no subsystems; reactions are grouped by the subsystem or pathway that their identifiers have in BiGG, VMH, KEGG or MetaCyc, so a group may be only a fragment of its pathway.

reaction | equation | compartment | EC | gene rule | PMID
4-aminobutyrate transport via diffusion (extracellular to periplasm) | 4-Aminobutanoate [extracellular space] ⇌ 4-Aminobutanoate [periplasm] | several | - | - | -
Acetate transport via diffusion (extracellular to periplasm) | Acetate [extracellular space] ⇌ Acetate [periplasm] | several | - | K7574_RS08300 [WP_005409106_1] | -
Adenine transport via diffusion (extracellular to periplasm) | Adenine [extracellular space] ⇌ Adenine [periplasm] | several | - | - | -
Alpha-ketoglutarate transport via diffusion (extracellular to periplasm) | 2-Oxoglutarate [extracellular space] ⇌ 2-Oxoglutarate [periplasm] | several | - | - | -
L-alanine transport via diffusion (extracellular to periplasm) | L-Alanine [extracellular space] ⇌ L-Alanine [periplasm] | several | - | - | -
Arsenite transport via diffusion (extracellular to periplasm) | Arsenite [extracellular space] ⇌ Arsenite [periplasm] | several | - | - | -
L-aspartate transport via diffusion (extracellular to periplasm) | L-Aspartate [extracellular space] ⇌ L-Aspartate [periplasm] | several | - | - | -
Beta-alanine transport via diffusion (extracellular to periplasm) | Beta-Alanine [extracellular space] ⇌ Beta-Alanine [periplasm] | several | - | - | -
Butyrate transport via diffusion (extracellular to periplasm) | Butyrate (n-C4:0) [extracellular space] ⇌ Butyrate (n-C4:0) [periplasm] | several | - | K7574_RS08300 [WP_005409106_1] | -
Calcium (Ca+2) transport via diffusion (extracellular to periplasm) | Calcium [extracellular space] ⇌ Calcium [periplasm] | several | 3.6.3.8 | K7574_RS08300 [WP_005409106_1] | -
Cadmium (Cd+2) transport via diffusion (extracellular to periplasm) | Cadmium [extracellular space] ⇌ Cadmium [periplasm] | several | - | K7574_RS08300 [WP_005409106_1] | -
Choline transport via diffusion (extracellular to periplasm) | Choline [extracellular space] ⇌ Choline [periplasm] | several | - | - | -
Citrate transport via diffusion (extracellular to periplasm) | Citrate [extracellular space] ⇌ Citrate [periplasm] | several | - | - | -
Cellobiose transport transport via diffusion extracellular to periplasm | Cellobiose [extracellular space] ⇌ Cellobiose [periplasm] | several | - | WP_012481283.1 | -
Cellobiose transport via permease | Cellobiose [periplasm] → Cellobiose [cytosol] | several | - | - | -
Chloride (Cl-1) transport via diffusion (extracellular to periplasm) | Chloride [extracellular space] ⇌ Chloride [periplasm] | several | - | K7574_RS08300 [WP_005409106_1] | -
CO2 transport via diffusion (extracellular to periplasm) | CO2 [extracellular space] ⇌ CO2 [periplasm] | several | - | K7574_RS08300 [WP_005409106_1] | -
Cobalt (Co+2) transport via diffusion (extracellular to periplasm) | Co2+ [extracellular space] ⇌ Co2+ [periplasm] | several | - | K7574_RS08300 [WP_005409106_1] | -
Copper (Cu+2) transport via diffusion (extracellular to periplasm) | Cu2+ [extracellular space] ⇌ Cu2+ [periplasm] | several | - | K7574_RS08300 [WP_005409106_1] | -
L-cysteine transport via diffusion (extracellular to periplasm) | L-Cysteine [extracellular space] ⇌ L-Cysteine [periplasm] | several | - | - | -
D-arabinose transport via diffusion (extracellular to periplasm) | D Arabinose [extracellular space] ⇌ D Arabinose [periplasm] | several | - | WP_012481283.1 | -
Decanoate transport via diffusion (extracellular to periplasm) | Decanoate (n-C10:0) [extracellular space] ⇌ Decanoate (n-C10:0) [periplasm] | several | - | - | -
D-lactate transport via diffusion (extracellular to periplasm) | D-Lactate [extracellular space] ⇌ D-Lactate [periplasm] | several | - | - | -
D-serine transport via diffusion (extracellular to periplasm) | D-Serine [extracellular space] ⇌ D-Serine [periplasm] | several | - | - | -
Ethanol transport via diffusion (extracellular to periplasm) | Ethanol [extracellular space] ⇌ Ethanol [periplasm] | several | - | K7574_RS08300 [WP_005409106_1] | -
Iron (II) transport via diffusion (extracellular to periplasm) | Fe2+ [extracellular space] ⇌ Fe2+ [periplasm] | several | - | K7574_RS08300 [WP_005409106_1] | -
Iron (III) transport via diffusion (extracellular to periplasm) | Fe3+ [extracellular space] ⇌ Fe3+ [periplasm] | several | - | K7574_RS08300 [WP_005409106_1] | -
Formate transport via diffusion (extracellular to periplasm) | Formate [extracellular space] ⇌ Formate [periplasm] | several | - | K7574_RS08300 [WP_005409106_1] | -
Fumarate transport via diffusion (extracellular to periplasm) | Fumarate [extracellular space] ⇌ Fumarate [periplasm] | several | - | - | -
D-glucose 1-phosphate transport via diffusion | D-Glucose 1-phosphate [extracellular space] ⇌ D-Glucose 1-phosphate [periplasm] | several | - | - | -
Glycero-3-phosphoethanolamine transport via diffusion (extracellular to periplasm) | Sn-Glycero-3-phosphoethanolamine [extracellular space] ⇌ Sn-Glycero-3-phosphoethanolamine [periplasm] | several | - | - | -
Glycerophoglycerol transport via diffusion (extracellular to periplasm) | Glycerophosphoglycerol [extracellular space] ⇌ Glycerophosphoglycerol [periplasm] | several | - | - | -
D-galactose 1-phosphate transport via diffusion (extracellular to periplasm) | Alpha-D-Galactose 1-phosphate [extracellular space] ⇌ Alpha-D-Galactose 1-phosphate [periplasm] | several | - | - | -
D-galacturonate transport via diffusion (extracellular to periplasm) | D-Galacturonate [extracellular space] ⇌ D-Galacturonate [periplasm] | several | - | K7574_RS08300 [WP_005409106_1] | -
Glucose transport via diffusion (extracellular to periplasm) | D-Glucose [extracellular space] ⇌ D-Glucose [periplasm] | several | - | WP_012480302.1 | -
D-glucuronat transport via diffusion (extracellular to periplasm) | D-Glucuronate [extracellular space] ⇌ D-Glucuronate [periplasm] | several | - | K7574_RS08300 [WP_005409106_1] | -
Glycine betaine transport via diffusion (extracellular to periplasm) | Glycine betaine [extracellular space] ⇌ Glycine betaine [periplasm] | several | - | - | -
Glycerol-3-phosphate transport via diffusion (extracellular to periplasm) | Glycerol 3-phosphate [extracellular space] ⇌ Glycerol 3-phosphate [periplasm] | several | - | - | -
Glycerol transport via diffusion (extracellular to periplasm) | Glycerol [extracellular space] ⇌ Glycerol [periplasm] | several | - | K7574_RS08300 [WP_005409106_1] or WP_012480302.1 | -
Glycine transport via diffusion (extracellular to periplasm) | Glycine [extracellular space] ⇌ Glycine [periplasm] | several | - | - | -
H2O transport via diffusion (extracellular to periplasm) | H2O [extracellular space] ⇌ H2O [periplasm] | several | - | K7574_RS08300 [WP_005409106_1] or WP_044570414.1 (can also be spontaneous) | -
H2s transport via diffusion (extracellular to periplasm) | Hydrogen sulfide [extracellular space] ⇌ Hydrogen sulfide [periplasm] | several | - | - | -
Hydrogen transport via diffusion (extracellular to periplasm) | H2 [extracellular space] ⇌ H2 [periplasm] | several | - | K7574_RS08300 [WP_005409106_1] | -
L-homoserine transport via diffusion (extracellular to periplasm) | L-Homoserine [extracellular space] ⇌ L-Homoserine [periplasm] | several | - | - | -
Proton transport via diffusion (extracellular to periplasm) | H+ [extracellular space] ⇌ H+ [periplasm] | several | - | K7574_RS08300 [WP_005409106_1] | -
Hypoxanthine transport via diffusion (extracellular to periplasm) | Hypoxanthine [extracellular space] ⇌ Hypoxanthine [periplasm] | several | - | K7574_RS08300 [WP_005409106_1] | -
Citrate transport via diffusion extracellular to periplasm | Isocitrate [extracellular space] ⇌ Isocitrate [periplasm] | several | - | - | -
L-isoleucine transport via diffusion (extracellular to periplasm) | L-Isoleucine [extracellular space] ⇌ L-Isoleucine [periplasm] | several | - | K7574_RS08300 [WP_005409106_1] | -
Potassium transport via diffusion (extracellular to periplasm) | Potassium [extracellular space] ⇌ Potassium [periplasm] | several | - | K7574_RS08300 [WP_005409106_1] | -
L-leucine transport via diffusion (extracellular to periplasm) | L-Leucine [extracellular space] ⇌ L-Leucine [periplasm] | several | - | K7574_RS08300 [WP_005409106_1] | -
L-lactate transport via diffusion (extracellular to periplasm) | L-Lactate [extracellular space] ⇌ L-Lactate [periplasm] | several | - | - | -
L-lysine transport via diffusion (extracellular to periplasm) | L-Lysine [extracellular space] ⇌ L-Lysine [periplasm] | several | - | K7574_RS08300 [WP_005409106_1] | -
D-Malate transport via diffusion (extracellular to periplasm) | D-Malate [extracellular space] ⇌ D-Malate [periplasm] | several | - | - | -
Methanol transport via diffusion (extracellular to periplasm) | Methanol [extracellular space] ⇌ Methanol [periplasm] | several | - | K7574_RS08300 [WP_005409106_1] | -
Magnesium (Mg+2) transport via diffusion (extracellular to periplasm) | Magnesium [extracellular space] ⇌ Magnesium [periplasm] | several | - | K7574_RS08300 [WP_005409106_1] | -
Manganese (Mn+2) transport via diffusion (extracellular to periplasm) | Mn2+ [extracellular space] ⇌ Mn2+ [periplasm] | several | - | K7574_RS08300 [WP_005409106_1] | -
Molybdate transport via diffusion (extracellular to periplasm) | Molybdate [extracellular space] ⇌ Molybdate [periplasm] | several | - | K7574_RS08300 [WP_005409106_1] | -
Sodium transport via diffusion (extracellular to periplasm) | Sodium [extracellular space] ⇌ Sodium [periplasm] | several | - | K7574_RS08300 [WP_005409106_1] | -
Ammonia transport via diffusion (extracellular to periplasm) | Ammonium [extracellular space] ⇌ Ammonium [periplasm] | several | - | K7574_RS08300 [WP_005409106_1] (can also be spontaneous) | -
Nickel transport via diffusion (extracellular to periplasm) | Nickel [extracellular space] ⇌ Nickel [periplasm] | several | - | K7574_RS08300 [WP_005409106_1] | -
Nitrite transport via diffusion (extracellular to periplasm) | Nitrite [extracellular space] ⇌ Nitrite [periplasm] | several | - | K7574_RS08300 [WP_005409106_1] | -
Nitrate transport via diffusion (extracellular to periplasm) | Nitrate [extracellular space] ⇌ Nitrate [periplasm] | several | - | K7574_RS08300 [WP_005409106_1] | -
Oxaloacetate transport via diffusion extracellular to periplasm | Oxaloacetate [extracellular space] ⇌ Oxaloacetate [periplasm] | several | 5.3.2.2 | - | -
Octanoate transport via diffusion (extracellular to periplasm) | Octanoate (n-C8:0) [extracellular space] ⇌ Octanoate (n-C8:0) [periplasm] | several | - | - | -
Orotate transport via diffusion (extracellular to periplasm) | Orotate [extracellular space] ⇌ Orotate [periplasm] | several | - | - | -
Phosphate transport via diffusion (extracellular to periplasm) | Phosphate [extracellular space] ⇌ Phosphate [periplasm] | several | - | K7574_RS08300 [WP_005409106_1] | -
Propionate transport via diffusion | Propionate (n-C3:0) [extracellular space] ⇌ Propionate (n-C3:0) [periplasm] | several | - | K7574_RS08300 [WP_005409106_1] | -
L-proline transport via diffusion (extracellular to periplasm) | L-Proline [extracellular space] ⇌ L-Proline [periplasm] | several | - | - | -
Pyruvate transport via diffusion (extracellular to periplasm) | Pyruvate [extracellular space] ⇌ Pyruvate [periplasm] | several | - | K7574_RS08300 [WP_005409106_1] | -
Raffinose transport transport via diffusion extracellular to periplasm | Raffinose [extracellular space] ⇌ Raffinose [periplasm] | several | - | WP_012481283.1 | -
Sulfite transport via diffusion (extracellular to periplasm) | Sulfite [extracellular space] ⇌ Sulfite [periplasm] | several | - | K7574_RS08300 [WP_005409106_1] | -
Sulfate transport via diffusion (extracellular to periplasm) | Sulfate [extracellular space] ⇌ Sulfate [periplasm] | several | - | K7574_RS08300 [WP_005409106_1] | -
Spermidine transport via diffusion (extracellular to periplasm) | Spermidine [extracellular space] ⇌ Spermidine [periplasm] | several | - | - | -
D-tartrate transport via diffusion (extracellular to periplasm) | D-tartrate [extracellular space] ⇌ D-tartrate [periplasm] | several | - | - | -
Thiosulfate transport via diffusion (extracellular to periplasm) | Thiosulfate [extracellular space] ⇌ Thiosulfate [periplasm] | several | - | K7574_RS08300 [WP_005409106_1] | -
L-valine transport via diffusion (extracellular to periplasm) | L-Valine [extracellular space] ⇌ L-Valine [periplasm] | several | - | K7574_RS08300 [WP_005409106_1] | -
Zinc (Zn+2) transport via diffusion (extracellular to periplasm) | Zinc [extracellular space] ⇌ Zinc [periplasm] | several | - | K7574_RS08300 [WP_005409106_1] | -

Genes: K7574_RS08300, WP_012481283.1, WP_012480302.1, WP_044570414.1